Zeatin biosynthesis in Streptococcus thermophilus (strain ATCC BAA-491 / LMD-9)
Subsystem of Path2Models BMID000000140502, a genome-scale metabolic model of Streptococcus thermophilus (strain ATCC BAA-491 / LMD-9). It holds 1 reaction and 1 gene.
The model assigns no subsystems; reactions are grouped by the KEGG pathway of their KEGG reaction, so a group may be only a fragment of its pathway. Arrows are two-way because the pipeline did not curate directions.

reaction | equation | compartment | EC | gene rule | PMID
MNXR59223_i: delta2-isopentenyl-diphosphate:tRNA isopentenyltransferase | Dimethylallyl diphosphate + polynucleotide <=> diphosphate(3-) + tRNA containing 6-isopentenyladenosine | intracellular | 2.5.1.75, 2.5.1.8 | STER_1140 | -